Cardiolipin Biosynthesis CL(10:0/14:0/i-17:0/a-25:0) (SMP0177738)

Organism: Homo sapiens
Category: Metabolic

Description
Cardiolipin (CL) is an important component of the inner mitochondrial membrane where it constitutes about 20% of the total lipid composition. It is essential for the optimal function of numerous enzymes that are involved in mitochondrial energy metabolism (Wikipedia). Cardiolipin biosynthesis occurs mainly in the mitochondria, but there also exists an alternative synthesis route for CDP-diacylglycerol that takes place in the endoplasmic reticulum. This second route may supplement this pathway. All membrane-localized enzymes are coloured dark green in the image. First, dihydroxyacetone phosphate (or glycerone phosphate) from glycolysis is used by the cytosolic enzyme glycerol-3-phosphate dehydrogenase [NAD(+)] to synthesize sn-glycerol 3-phosphate. Second, the mitochondrial outer membrane enzyme glycerol-3-phosphate acyltransferase esterifies an acyl-group to the sn-1 position of sn-glycerol 3-phosphate to form 1-acyl-sn-glycerol 3-phosphate (lysophosphatidic acid or LPA). Third, the enzyme 1-acyl-sn-glycerol-3-phosphate acyltransferase converts LPA into phosphatidic acid (PA or 1,2-diacyl-sn-glycerol 3-phosphate) by esterifying an acyl-group to the sn-2 position of the glycerol backbone. PA is then transferred to the inner mitochondrial membrane to continue cardiolipin synthesis. Fourth, magnesium-dependent phosphatidate cytidylyltransferase catalyzes the conversion of PA into CDP-diacylglycerol. Fifth, CDP-diacylglycerol--glycerol-3-phosphate 3-phosphatidyltransferase synthesizes phosphatidylglycerophosphate (PGP). Sixth, phosphatidylglycerophosphatase and protein-tyrosine phosphatase dephosphorylates PGP to form phosphatidylglycerol (PG). Last, cardiolipin synthase catalyzes the synthesis of cardiolipin by transferring a phosphatidyl group from a second CDP-diacylglycerol to PG. It requires a divalent metal cation cofactor.

Reactions among these elements
1. Dihydroxyacetone phosphate + NADH => Glycerol 3-phosphate + NAD; catalysed by Glycerol-3-phosphate dehydrogenase [NAD(+)], cytoplasmic (GPD1)
2. Decanoyl-CoA + Glycerol 3-phosphate => Coenzyme A + LysoPA(10:0/0:0); catalysed by Glycerol-3-phosphate acyltransferase (GPAM), glycerol-3-phosphate acyltransferase
3. LysoPA(10:0/0:0) + Tetradecanoyl-CoA  => Coenzyme A + PA(10:0/14:0); catalysed by 1-Acyl-sn-glycerol-3-phosphate acyltransferase epsilon

Proteins
Glycerol-3-phosphate dehydrogenase [NAD(+)], cytoplasmic (GPD1, P21695); 1-Acyl-sn-glycerol-3-phosphate acyltransferase epsilon (AGPAT5, Q9NUQ2); Phosphatidate cytidylyltransferase 2 (CDS2, O95674); CDP-diacylglycerol--glycerol-3-phosphate 3-phosphatidyltransferase, mitochondrial (PGS1, Q32NB8); Phosphatidylglycerophosphatase and protein-tyrosine phosphatase 1 (PTPMT1, Q8WUK0); Cardiolipin synthase (CRLS1, Q9UJA2); Glycerol-3-phosphate acyltransferase

Genes in the diagram
GPAM

Metabolites
CDP-DG(10:0/14:0); CDP-DG(i-17:0/a-25:0); Coenzyme A; Cytidine monophosphate; Cytidine triphosphate; Decanoyl-CoA; Dihydroxyacetone phosphate; Glycerol 3-phosphate; Hydrogen Ion; LysoPA(10:0/0:0); NAD; NADH; PA(10:0/14:0); PG(16:0/16:0); PGP(10:0/14:0); Phosphate; Pyrophosphate; Tetradecanoyl-CoA ; Water

References
PMID 16678169, PMID 21173190, PMID 22409430, PMID 18238778, PMID 16460752, PMID 24549054, PMID 7772607, PMID 14702039, PMID 17974005